De Novo Triacylglycerol Biosynthesis TG(21:0/i-15:0/i-16:0) (SMP0106009, PW107050)

Organism: Rattus norvegicus
Category: Metabolic

Summary
A triglyceride (TG, triacylglycerol, TAG, or triacylglyceride) is an ester derived from glycerol and three fatty acids. Triglycerides are the main constituents of body fat in humans and other animals, as well as vegetable fat. They are also present in the blood to enable the bidirectional transference of adipose fat and blood glucose from the liver, and are a major component of human skin oils (Wikipedia). De novo biosynthesis of triglycerides is also known as the phosphatidic acid pathway, and it is mainly associated with the liver and adipose tissue. All membrane-localized enzymes are coloured dark green in the image. First, dihydroxyacetone phosphate (or glycerone phosphate) from glycolysis is used by the cytosolic enzyme glycerol-3-phosphate dehydrogenase [NAD(+)] to synthesize sn-glycerol 3-phosphate. Second, the mitochondrial outer membrane enzyme glycerol-3-phosphate acyltransferase esterifies an acyl-group to the sn-1 position of sn-glycerol 3-phosphate to form 1-acyl-sn-glycerol 3-phosphate (lysophosphatidic acid or LPA). The next three steps are localized to the endoplasmic reticulum membrane. The enzyme 1-acyl-sn-glycerol-3-phosphate acyltransferase converts LPA into phosphatidic acid (1,2-diacyl-sn-glycerol 3-phosphate) by esterifying an acyl-group to the sn-2 position of the glycerol backbone. Next, magnesium-dependent phosphatidate phosphatase catalyzes the conversion of phosphatidic acid into diacylglycerol. Last, the enzyme diacylglycerol O-acyltransferase synthesizes triacylglycerol from diacylglycerol and a fatty acyl-CoA.

Proteins
Glycerol-3-phosphate dehydrogenase [NAD(+)] (Gpd1l, D3ZAP9); Glycerol-3-phosphate acyltransferase 2, mitochondrial (Gpat2, D3ZI76); 1-acylglycerol-3-phosphate O-acyltransferase 1; Lipin 2; Diacylglycerol O-acyltransferase 1 (Dgat1, Q9ERM3)

Metabolites
Coenzyme A; DG(21:0/i-15:0/0:0); Dihydroxyacetone phosphate; Glycerol 3-phosphate; Heneicosanoyl-CoA; Hydrogen Ion; Isohexadecanoyl-CoA; Isopentadecanoyl-CoA; LPA(21:0/0:0); NAD; NADH; PA(21:0/i-15:0); Phosphate; TG(21:0/i-15:0/i-16:0); Water

Reactions
1. NADH + Dihydroxyacetone phosphate + Hydrogen Ion => NAD + Glycerol 3-phosphate; enzyme: Glycerol-3-phosphate dehydrogenase [NAD(+)], cytoplasmic (Gpd1l)
2. Heneicosanoyl-CoA + Glycerol 3-phosphate => Coenzyme A + LPA(21:0/0:0); enzyme: Glycerol-3-phosphate acyltransferase 2, mitochondrial (Gpat2)
3. Transport: LPA(21:0/0:0) [Mitochondrial Outer Membrane] => LPA(21:0/0:0) [Endoplasmic Reticulum Membrane]
4. Isopentadecanoyl-CoA + LPA(21:0/0:0) => Coenzyme A + PA(21:0/i-15:0); enzyme: 1-acylglycerol-3-phosphate O-acyltransferase 1
5. Water + PA(21:0/i-15:0) => DG(21:0/i-15:0/0:0) + Phosphate; enzyme: Lipin 2
6. Isohexadecanoyl-CoA + DG(21:0/i-15:0/0:0) => Coenzyme A + TG(21:0/i-15:0/i-16:0); enzyme: Diacylglycerol O-acyltransferase (Dgat1)

Linked pathways
Glycolysis via Dihydroxyacetone phosphate